Ascorbate and aldarate metabolism in Clostridium baratii str. Sullivan
Subsystem of 1415775.6 (emmamglass/PATHGENN), a genome-scale metabolic model of Clostridium baratii str. Sullivan. It holds 3 reactions and 11 genes.
The model file names no subsystems; reactions are grouped by the subsystem or pathway that their identifiers have in BiGG, VMH, KEGG or MetaCyc, so a group may be only a fragment of its pathway.
Identifiers like bcir:C2I06_15950 are KEGG genes, often of other species, which seem to stand in for this genome's matching genes.

reaction | equation | compartment | EC | gene rule | PMID
rxn07486 | L-Ascorbate + Protein N-pros-phosphohistidine <=> L-Ascorbate 6-phosphate + Protein histidine | cytosol | 2.7.1.69 | bcir:C2I06_15950 or pih:UB51_09680 or cbv:U729_1966 or cbv:U729_509 or cbv:U729_1967 or cbv:U729_508 or cbv:U729_507 or cbv:U729_1965 | -
L-ascorbate 6-phosphate lactonase | H2O + L-Ascorbate 6-phosphate <=> 3-keto-L-gulonate-6-phosphate | cytosol | 3.1.1.- | meku:HUW50_17530 or cbv:U729_1964 | -
D-Glucuronolactone:NAD+ oxidoreductase | Glucurone + 2 H2O + NAD <=> D-Glucarate + NADH + 3 H+ | cytosol | 1.2.1.3 | cbv:U729_1455 | -